Cholesterol metabolism in an organism or community that the file does not name (part 2 of 2)
Subsystem of bigg_universe (cdanielmachado/carveme), a genome-scale metabolic model of an organism or community that the file does not name. It holds 243 reactions.
The model file names no subsystems; reactions are grouped by the subsystem or pathway that their identifiers have in BiGG, VMH, KEGG or MetaCyc, so a group may be only a fragment of its pathway.

reaction | equation | compartment | EC | gene rule | PMID
3Beta-Hydroxysteroid-4Alpha-Carboxylate 3-Dehydrogenase (Decarboxylating) | 4'-Carboxy-4'-Methyl-5'-Cholesta-8-En-3'-Ol + Nicotinamide adenine dinucleotide phosphate ⇌ 4'-Methyl-5'-Cholesta-8-En-3-One + CO2 + H+ + Nicotinamide adenine dinucleotide phosphate - reduced | cytosol | - | - | -
3Beta-Hydroxysteroid 3-Dehydrogenase | 4'-Methyl-5'-Cholesta-8-En-3-One + H+ + Nicotinamide adenine dinucleotide phosphate - reduced ⇌ 4'-Methyl-Cholesta-8-Enol + Nicotinamide adenine dinucleotide phosphate | cytosol | - | - | -
Methylsterol Monooxygenase | 4'-Methyl-Cholesta-8-Enol + H+ + Nicotinamide adenine dinucleotide phosphate - reduced + O2 ⇌ 4Alpha-Hydroxymethyl-5Alpha-Cholesta-8-En-3Beta-Ol + H2O + Nicotinamide adenine dinucleotide phosphate | cytosol | - | - | -
Methylsterol Monooxygenase | 4Alpha-Hydroxymethyl-5Alpha-Cholesta-8-En-3Beta-Ol + H+ + Nicotinamide adenine dinucleotide phosphate - reduced + O2 ⇌ 4Alpha-Formyl-5Alpha-Cholesta-8-En-3Beta-Ol + 2 H2O + Nicotinamide adenine dinucleotide phosphate | cytosol | - | - | -
Methylsterol Monooxygenase | 4Alpha-Formyl-5Alpha-Cholesta-8-En-3Beta-Ol + H+ + Nicotinamide adenine dinucleotide phosphate - reduced + O2 ⇌ 4'-Carboxy-5'-Cholesta-8-En-3'-Ol + H2O + Nicotinamide adenine dinucleotide phosphate | cytosol | - | - | -
3Beta-Hydroxysteroid-4Alpha-Carboxylate 3-Dehydrogenase (Decarboxylating) | 4'-Carboxy-5'-Cholesta-8-En-3'-Ol + Nicotinamide adenine dinucleotide phosphate ⇌ 5Alpha-Cholest-8-En-3-One + CO2 + H+ + Nicotinamide adenine dinucleotide phosphate - reduced | cytosol | - | - | -
3Beta-Hydroxysteroid 3-Dehydrogenase | 5Alpha-Cholest-8-En-3-One + H+ + Nicotinamide adenine dinucleotide phosphate - reduced ⇌ Nicotinamide adenine dinucleotide phosphate + 5alpha-cholest-8-en-3beta-ol | cytosol | - | - | -
5alpha-cholest-7-en-3beta-ol delta7-delta8-isomerase | 5alpha-cholest-8-en-3beta-ol ⇌ 5alpha-Cholest-7-en-3beta-ol | cytosol | 5.3.3.5 | - | -
HMR 1557 | H+ + 5alpha-Cholest-7-en-3beta-ol + Nicotinamide adenine dinucleotide - reduced + O2 ⇌ Cholesta-5,7-dien-3beta-ol + 2 H2O + Nicotinamide adenine dinucleotide | cytosol | - | - | -
Cholesterol:NADP+ Delta7-Oxidoreductase | Cholesta-5,7-dien-3beta-ol + H+ + Nicotinamide adenine dinucleotide phosphate - reduced ⇌ Chsterol c + Nicotinamide adenine dinucleotide phosphate | cytosol | - | - | -
Esterification of cholesterol to cholesterol ester within enterocytes | Rtotalcoa c + Chsterol c ⇌ Coenzyme A + Cholesterol ester | cytosol | - | - | -
Esterification of Cholesterol to Cholesterol Ester | Rtotalcoa c + Chsterol c ⇌ Coenzyme A + Cholesterol ester (from FULLR2) | cytosol | - | - | -
Desmosterol reductase | Desmosterol; 3beta-cholesta-5,24-dien-3-ol + H+ + Nicotinamide adenine dinucleotide phosphate - reduced ⇌ Chsterol c + Nicotinamide adenine dinucleotide phosphate | cytosol | 1.3.1.72 | - | -
Sterol O-acyltransferase (acyl-Coenzyme A: cholesterol acyltransferase) 1 | R group 1 Coenzyme A homo sapiens + Chsterol c ⇌ Coenzyme A + Cholesterol ester | cytosol | - | - | -
Sterol O-acyltransferase (acyl-Coenzyme A: cholesterol acyltransferase) 1 | R group 2 Coenzyme A homo sapiens + Chsterol c ⇌ Coenzyme A + Cholesterol ester | cytosol | - | - | -
Sterol O-acyltransferase (acyl-Coenzyme A: cholesterol acyltransferase) 1 | R group 1 Coenzyme A + Chsterol c ⇌ Coenzyme A + Cholesterol ester | cytosol | - | - | -
Sterol O-acyltransferase (acyl-Coenzyme A: cholesterol acyltransferase) 1 | R group 2 Coenzyme A + Chsterol c ⇌ Coenzyme A + Cholesterol ester | cytosol | - | - | -
Lathosterol, NADPH:oxygen 5-oxidoreductase | H+ + 5alpha-Cholest-7-en-3beta-ol + Nicotinamide adenine dinucleotide phosphate - reduced + O2 ⇌ Cholesta-5,7-dien-3beta-ol + 2 H2O + Nicotinamide adenine dinucleotide phosphate | cytosol | 1.14.21.6 | - | -
RE2220 | Cholesta-5,7-dien-3beta-ol + H+ + Nicotinamide adenine dinucleotide - reduced + O2 ⇌ 27alpha-hydroxy-7-dehydrocholesterol + H2O + Nicotinamide adenine dinucleotide | cytosol | - | - | -
Sterol 14Alpha-Demethylase | 4,4-Dimethyl-14Alpha-Formyl-5Alpha-Cholest-8-En-3Beta-Ol + Nicotinamide adenine dinucleotide phosphate - reduced + O2 ⇌ 4,4-Dimethyl-5Alpha-Cholesta-8,14-Dien-3Beta-Ol + Formate + H2O + Nicotinamide adenine dinucleotide phosphate | cytosol | - | - | -
Methylsterol Monooxygenase | 4 4 dimethylzymosterol + H+ + Nicotinamide adenine dinucleotide phosphate - reduced + O2 ⇌ 4'-Hydroxymethyl-4'-Methyl-5'-Cholesta-8,24-Dien-3'-Ol + H2O + Nicotinamide adenine dinucleotide phosphate | cytosol | - | - | -
Methylsterol Monooxygenase | 4'-Hydroxymethyl-4'-Methyl-5'-Cholesta-8,24-Dien-3'-Ol + H+ + Nicotinamide adenine dinucleotide phosphate - reduced + O2 ⇌ 4'-Formyl-4'-Methyl-5'-Cholesta-8,24-Dien-3'-Ol + 2 H2O + Nicotinamide adenine dinucleotide phosphate | cytosol | - | - | -
Methylsterol Monooxygenase | 4'-Formyl-4'-Methyl-5'-Cholesta-8,24-Dien-3'-Ol + H+ + Nicotinamide adenine dinucleotide phosphate - reduced + O2 ⇌ 4 Methylzymosterol intermediate 1 C29H46O3 + H2O + Nicotinamide adenine dinucleotide phosphate | cytosol | - | - | -
3Beta-Hydroxysteroid-4Alpha-Carboxylate 3-Dehydrogenase (Decarboxylating) | 4 Methylzymosterol intermediate 1 C29H46O3 + Nicotinamide adenine dinucleotide phosphate ⇌ 4 Methylzymosterol intermediate 2 + CO2 + H+ + Nicotinamide adenine dinucleotide phosphate - reduced | cytosol | - | - | -
3Beta-Hydroxysteroid 3-Dehydrogenase | 4 Methylzymosterol intermediate 2 + 3 H+ + Nicotinamide adenine dinucleotide phosphate ⇌ 4Alpha-Methylzymosterol + Nicotinamide adenine dinucleotide phosphate - reduced | cytosol | - | - | -
Methylsterol Monooxygenase | 4Alpha-Methylzymosterol + H+ + Nicotinamide adenine dinucleotide phosphate - reduced + O2 ⇌ 4'-Hydroxymethyl-5'-Cholesta-8,24-Dien-3'-Ol + H2O + Nicotinamide adenine dinucleotide phosphate | cytosol | - | - | -
Methylsterol Monooxygenase | 4'-Hydroxymethyl-5'-Cholesta-8,24-Dien-3'-Ol + H+ + Nicotinamide adenine dinucleotide phosphate - reduced + O2 ⇌ 4'-Formyl-5'-Cholesta-8,24-Dien-3'-Ol + 2 H2O + Nicotinamide adenine dinucleotide phosphate | cytosol | - | - | -
Methylsterol Monooxygenase | 4'-Formyl-5'-Cholesta-8,24-Dien-3'-Ol + H+ + Nicotinamide adenine dinucleotide phosphate - reduced + O2 ⇌ 4'-Carboxy-5'-Cholesta-8,24-Dien-3'-Ol + H2O + Nicotinamide adenine dinucleotide phosphate | cytosol | - | - | -
3Beta-Hydroxysteroid-4Alpha-Carboxylate 3-Dehydrogenase (Decarboxylating) | 4'-Carboxy-5'-Cholesta-8,24-Dien-3'-Ol + Nicotinamide adenine dinucleotide phosphate ⇌ 5Alpha-Cholesta-8,24-Dien-3-One + CO2 + H+ + Nicotinamide adenine dinucleotide phosphate - reduced | cytosol | - | - | -
3Beta-Hydroxysteroid 3-Dehydrogenase | 5Alpha-Cholesta-8,24-Dien-3-One + H+ + Nicotinamide adenine dinucleotide phosphate - reduced ⇌ Nicotinamide adenine dinucleotide phosphate + Zymosterol | cytosol | - | - | -
Delta8,24-cholestadien-3beta-ol delta7-delta8-isomerase | Zymosterol ⇌ 5alpha-Cholesta-7,24-dien-3beta-ol | cytosol | 5.3.3.5 | - | -
HMR 1516 | 5alpha-Cholesta-7,24-dien-3beta-ol + H+ + Nicotinamide adenine dinucleotide phosphate - reduced + O2 ⇌ 7-Dehydrodesmosterol + 2 H2O + Nicotinamide adenine dinucleotide phosphate | cytosol | - | - | -
7-Dehydrocholesterol Reductase | 7-Dehydrodesmosterol + H+ + Nicotinamide adenine dinucleotide phosphate - reduced ⇌ Desmosterol; 3beta-cholesta-5,24-dien-3-ol + Nicotinamide adenine dinucleotide phosphate | cytosol | 1.3.1.21 | - | -
Lecithin-Cholesterol Acyltransferase, Formation of 1-Myristoylglycerophosphocholine | Chsterol c + Phosphatidylcholine (homo sapiens) ⇌ 1-Myristoylglycerophosphocholine + Cholesterol ester (from FULLR2) | extracellular space | - | - | -
Lecithin-Cholesterol Acyltransferase, Formation of 1-Oleoylglycerophosphocholine (Delta 9) | Chsterol c + Phosphatidylcholine (homo sapiens) ⇌ 1-Oleoylglycerophosphocholine (Delta 9) + Cholesterol ester (from FULLR2) | extracellular space | - | - | -
Lecithin-Cholesterol Acyltransferase, Formation of 1-Oleoylglycerophosphoethanolamine (Delta 9) | Chsterol c + Phosphatidylethanolamine (homo sapiens) ⇌ 1-Oleoylglycerophosphoethanolamine (Delta 9) + Cholesterol ester (from FULLR2) | extracellular space | - | - | -
Lecithin-Cholesterol Acyltransferase, Formation of 1-Palmitoleoylglycerophosphocholine (Delta 9) | Chsterol c + Phosphatidylcholine (homo sapiens) ⇌ 1-Palmitoleoylglycerophosphocholine (Delta 9) + Cholesterol ester (from FULLR2) | extracellular space | - | - | -
Lecithin-Cholesterol Acyltransferase, Formation of 1-Palmitoylglycerophosphocholine | Chsterol c + Phosphatidylcholine (homo sapiens) ⇌ 1-Palmitoylglycerophosphocholine + Cholesterol ester (from FULLR2) | extracellular space | - | - | -
Lecithin-Cholesterol Acyltransferase, Formation of 1-Stearoylglycerophosphocholine | Chsterol c + Phosphatidylcholine (homo sapiens) ⇌ 1-Stearoylglycerophosphocholine + Cholesterol ester (from FULLR2) | extracellular space | - | - | -
Lecithin-Cholesterol Acyltransferase, Formation of 1-Stearoylglycerophosphoethanolamine | Chsterol c + Phosphatidylethanolamine (homo sapiens) ⇌ 1-Stearoylglycerophosphoethanolamine + Cholesterol ester (from FULLR2) | extracellular space | - | - | -
Lecithin-Cholesterol Acyltransferase, Formation of 1-Stearoylglycerophosphoinositol | Chsterol c + Phosphatidylinositol (homo sapiens) ⇌ 1-Stearoylglycerophosphoinositol + Cholesterol ester (from FULLR2) | extracellular space | - | - | -
Lecithin-Cholesterol Acyltransferase, Formation of 2-Linoleoylglycerophosphocholine | Chsterol c + Phosphatidylcholine (homo sapiens) ⇌ 2-Linoleoylglycerophosphocholine + Cholesterol ester (from FULLR2) | extracellular space | - | - | -
Lecithin-Cholesterol Acyltransferase, Formation of 2-Linoleoylglycerophosphoethanolamine | Chsterol c + Phosphatidylethanolamine (homo sapiens) ⇌ 2-Linoleoylglycerophosphoethanolamine + Cholesterol ester (from FULLR2) | extracellular space | - | - | -
Lecithin-Cholesterol Acyltransferase, Formation of 2-Oleoylglycerophosphocholine | Chsterol c + Phosphatidylcholine (homo sapiens) ⇌ 2-Oleoylglycerophosphocholine + Cholesterol ester (from FULLR2) | extracellular space | - | - | -
Lecithin-Cholesterol Acyltransferase, Formation of 2-Palmitoylglycerophosphocholine | Chsterol c + Phosphatidylcholine (homo sapiens) ⇌ 2-Palmitoylglycerophosphocholine + Cholesterol ester (from FULLR2) | extracellular space | - | - | -
Lecithin-Cholesterol Acyltransferase, Formation of 2-Stearoylglycerophosphocholine | Chsterol c + Phosphatidylcholine (homo sapiens) ⇌ 2-Stearoylglycerophosphocholine + Cholesterol ester (from FULLR2) | extracellular space | - | - | -
Lecithin-Cholesterol Acyltransferase, Formation of 1-Pentadecanoylglycerophosphocholine | Chsterol c + Phosphatidylcholine (homo sapiens) ⇌ 1-Pentadecanoylglycerophosphocholine, Sn1-Lpc (15:0) + Cholesterol ester (from FULLR2) | extracellular space | - | - | -
Lecithin-Cholesterol Acyltransferase, Formation of 1-Arachidonoylglycerophosphocholine | Chsterol c + Phosphatidylcholine (homo sapiens) ⇌ 1-Arachidonoyl-Glycero-3-Phosphocholine + Cholesterol ester (from FULLR2) | extracellular space | - | - | -
Lecithin-Cholesterol Acyltransferase, Formation of 1-Octadeca-Trienoylglycerophosphocholine | Chsterol c + Phosphatidylcholine (homo sapiens) ⇌ 1-Octadeca-Trienoylglycerophosphocholine, Sn1-Lpc (18:3, Delta 9, 12, 15) + Cholesterol ester (from FULLR2) | extracellular space | - | - | -
Lecithin-Cholesterol Acyltransferase, Formation of 1-Octadeca-Trienoylglycerophosphocholine (Delta 6, 9, 12) | Chsterol c + Phosphatidylcholine (homo sapiens) ⇌ 1-Octadeca-Trienoylglycerophosphocholine, Sn1-Lpc (18:3, Delta 6, 9, 12) + Cholesterol ester (from FULLR2) | extracellular space | - | - | -
Lecithin-Cholesterol Acyltransferase, Formation of 1-NoNADecanoylglycerophosphocholine | Chsterol c + Phosphatidylcholine (homo sapiens) ⇌ 1-Nonadecanoylglycerophosphocholine, Sn1-Lpc (19:0) + Cholesterol ester (from FULLR2) | extracellular space | - | - | -
Lecithin-Cholesterol Acyltransferase, Formation of 1-Eicosenoylglycerophosphocholine (Delta 11) | Chsterol c + Phosphatidylcholine (homo sapiens) ⇌ 1-Eicosenoylglycerophosphocholine (Delta 11) ,Sn1-Lpc (20:1) + Cholesterol ester (from FULLR2) | extracellular space | - | - | -
Lecithin-Cholesterol Acyltransferase, Formation of 1-Eicosatetraenoylglycerophosphocholine (Delta 8, 11, 14, 17) | Chsterol c + Phosphatidylcholine (homo sapiens) ⇌ 1-Eicosatetraenoylglycerophosphocholine (Delta 8, 11, 14, 17), Sn1-Lpc (20:4) + Cholesterol ester (from FULLR2) | extracellular space | - | - | -
Lecithin-Cholesterol Acyltransferase, Formation of 1-Eicosapentenoylglycerophosphocholine (Delta 5, 8, 11, 14, 17) | Chsterol c + Phosphatidylcholine (homo sapiens) ⇌ 1-Eicosapentenoylglycerophosphocholine (Delta 5, 8, 11, 14, 17), Sn1-Lpc (20:5) + Cholesterol ester (from FULLR2) | extracellular space | - | - | -
Lecithin-Cholesterol Acyltransferase, Formation of 1-Docosatetraenoylglycerophosphocholine (Delta 7, 10, 13, 16) | Chsterol c + Phosphatidylcholine (homo sapiens) ⇌ 1-Docosatetraenoylglycerophosphocholine (Delta 7, 10, 13, 16), Sn1-Lpc (22:4) + Cholesterol ester (from FULLR2) | extracellular space | - | - | -
Lecithin-Cholesterol Acyltransferase, Formation of 1-Docosapentenoylglycerophosphocholine (Delta 7, 10, 13, 16, 19) | Chsterol c + Phosphatidylcholine (homo sapiens) ⇌ 1-Docosapentenoylglycerophosphocholine (Delta 7, 10, 13, 16, 19), Sn1-Lpc (22:5)-W3 + Cholesterol ester (from FULLR2) | extracellular space | - | - | -
Lecithin-Cholesterol Acyltransferase, Formation of 1-Docosapentenoylglycerophosphocholine (Delta 4, 7, 10, 13, 16) | Chsterol c + Phosphatidylcholine (homo sapiens) ⇌ 1-Docosapentenoylglycerophosphocholine (Delta 4, 7, 10, 13, 16), Sn1-Lpc (22:5)-W6 + Cholesterol ester (from FULLR2) | extracellular space | - | - | -
Lecithin-Cholesterol Acyltransferase, Formation of 1-Docosahexenoylglycerophosphocholine (Delta 4, 7, 10, 13, 16, 19) | Chsterol c + Phosphatidylcholine (homo sapiens) ⇌ 1-Docosahexenoylglycerophosphocholine (Delta 4, 7, 10, 13, 16, 19), Sn1-Lpc (22:6) + Cholesterol ester (from FULLR2) | extracellular space | - | - | -
Lecithin-Cholesterol Acyltransferase, Formation of 1-Arachidonoylglycerophosphoethanolamine | Chsterol c + Phosphatidylethanolamine (homo sapiens) ⇌ 1-Arachidonoyl-Sn-Glycero-3-Phosphoethanolamine + Cholesterol ester (from FULLR2) | extracellular space | - | - | -
Lecithin-Cholesterol Acyltransferase, Formation of 1-Eicosatrienoylglycerophosphoethanolamine (Delta 11, 14, 17) | Chsterol c + Phosphatidylethanolamine (homo sapiens) ⇌ 1-Eicosatrienoylglycerophosphoethanolamine (Delta 11, 14, 17), Lpe (20:3) + Cholesterol ester (from FULLR2) | extracellular space | - | - | -
Lecithin-Cholesterol Acyltransferase, Formation of 1-Docosahexenoylglyceroethanolamine (Delta 4, 7, 10, 13, 16, 19) | Chsterol c + Phosphatidylethanolamine (homo sapiens) ⇌ 1-Docosahexenoylglyceroethanolamine (Delta 4, 7, 10, 13, 16, 19), Lpe (22:6) + Cholesterol ester (from FULLR2) | extracellular space | - | - | -
Lecithin-Cholesterol Acyltransferase, Formation of 1-Docosatetraenoyglycerophosphoethanolamine (22:4, Delta 7, 10, 13, 16) | Chsterol c + Phosphatidylethanolamine (homo sapiens) ⇌ 1-Docosatetraenoyglycerophosphoethanolamine (22:4, Delta 7, 10, 13, 16) + Cholesterol ester (from FULLR2) | extracellular space | - | - | -
Lecithin-Cholesterol Acyltransferase, Formation of 1-Dihomo-Linolenoylglycerophosphoethanolamine (20:3, Delta 8, 11, 14) | Chsterol c + Phosphatidylethanolamine (homo sapiens) ⇌ 1-Dihomo-Linolenoylglycerophosphoethanolamine (20:3, Delta 8, 11, 14) + Cholesterol ester (from FULLR2) | extracellular space | - | - | -
Lecithin-Cholesterol Acyltransferase, Formation of 1-Didecanoylglycerophosphoethanolamine (C12:0 Pe) | Chsterol c + Phosphatidylethanolamine (homo sapiens) ⇌ 1-Didecanoylglycerophosphoethanolamine (C12:0 Pe) + Cholesterol ester (from FULLR2) | extracellular space | - | - | -
Lecithin-Cholesterol Acyltransferase, Formation of 1-Myristoylglycerophosphoethanolamine (C14:0 Pe) | Chsterol c + Phosphatidylethanolamine (homo sapiens) ⇌ 1-Myristoylglycerophosphoethanolamine (C14:0 Pe) + Cholesterol ester (from FULLR2) | extracellular space | - | - | -
Lecithin-Cholesterol Acyltransferase, Formation of 1-Tridecanoylglycerophosphoethanolamine (C13:0 Pe) | Chsterol c + Phosphatidylethanolamine (homo sapiens) ⇌ 1-Tridecanoylglycerophosphoethanolamine (C13:0 Pe) + Cholesterol ester (from FULLR2) | extracellular space | - | - | -
Lecithin-Cholesterol Acyltransferase, Formation of 1-Pentadecanoylglycerophosphoethanolamine (C15:0 Pe) | Chsterol c + Phosphatidylethanolamine (homo sapiens) ⇌ 1-Pentadecanoylglycerophosphoethanolamine (C15:0 Pe) + Cholesterol ester (from FULLR2) | extracellular space | - | - | -
Lecithin-Cholesterol Acyltransferase, Formation of 1-Heptadecanoylglycerophosphoethanolamine (C17:0 Pe) | Chsterol c + Phosphatidylethanolamine (homo sapiens) ⇌ 1-Heptadecanoylglycerophosphoethanolamine (C17:0 Pe) + Cholesterol ester (from FULLR2) | extracellular space | - | - | -
Lecithin-Cholesterol Acyltransferase, Formation of 1-Dihomo-Linolenoylglycerophosphocholine (20:3, Delta 8, 11, 14) | Chsterol c + Phosphatidylcholine (homo sapiens) ⇌ 1-Dihomo-Linolenoylglycerophosphocholine (20:3, Delta 8, 11, 14), Lysopc A C20:3 + Cholesterol ester (from FULLR2) | extracellular space | - | - | -
Lecithin-Cholesterol Acyltransferase, Formation of 1-Arachidonoylglycerophosphoinositol | Chsterol c + Phosphatidylinositol (homo sapiens) ⇌ 1-Arachidonoylglycerophosphoinositol + Cholesterol ester (from FULLR2) | extracellular space | - | - | -
Lecithin-Cholesterol Acyltransferase, Formation of 1-1-Lignocericylglycerophosphocholine (24:0) | Chsterol c + Phosphatidylcholine (homo sapiens) ⇌ 1-Lignocericylglycerophosphocholine (24:0), Lysopc A C24 + Cholesterol ester (from FULLR2) | extracellular space | - | - | -
Lecithin-Cholesterol Acyltransferase, Formation of Lysopc A C26:1 (Delta 5) | Chsterol c + Phosphatidylcholine (homo sapiens) ⇌ Lysopc A C26:1 (Delta 5) + Cholesterol ester (from FULLR2) | extracellular space | - | - | -
Lecithin-Cholesterol Acyltransferase, Formation of Lysopc A C28:1 (Delta 5) | Chsterol c + Phosphatidylcholine (homo sapiens) ⇌ Lysopc A C28:1 (Delta 5) + Cholesterol ester (from FULLR2) | extracellular space | - | - | -
Lecithin-Cholesterol Acyltransferase, Formation of Lysopc A C28:0 | Chsterol c + Phosphatidylcholine (homo sapiens) ⇌ Lysopc A C28:0 + Cholesterol ester (from FULLR2) | extracellular space | - | - | -
Lecithin-Cholesterol Acyltransferase, Formation of 1-Palmitoylglycerophosphoethanolamine | Chsterol c + Phosphatidylethanolamine (homo sapiens) ⇌ 1-Palmitoylglycerophosphoethanolamine + Cholesterol ester (from FULLR2) | extracellular space | - | - | -
Lecithin-Cholesterol Acyltransferase, Formation of 1-Palmitoylglycerophosphoinositol | Chsterol c + Phosphatidylinositol (homo sapiens) ⇌ 1-Palmitoylglycerophosphoinositol + Cholesterol ester (from FULLR2) | extracellular space | - | - | -
Lecithin-Cholesterol Acyltransferase, Formation of 1-Hexadecenoylglycerophosphoethanolamine (C16:1 Pe, Delta 9) | Chsterol c + Phosphatidylethanolamine (homo sapiens) ⇌ 1-Hexadecenoylglycerophosphoethanolamine (C16:1 Pe, Delta 9) + Cholesterol ester (from FULLR2) | extracellular space | - | - | -
Lecithin-Cholesterol Acyltransferase, Formation of 1-Docosahexaenoylglycerophosphocholine | Chsterol c + Phosphatidylcholine (homo sapiens) ⇌ 1-Docosahexaenoylglycerophosphocholine + Cholesterol ester (from FULLR2) | extracellular space | - | - | -
Lecithin-Cholesterol Acyltransferase, Formation of 1-Eicosadienoylglycerophosphocholine (Delta 11, 14) | Chsterol c + Phosphatidylcholine (homo sapiens) ⇌ 1-Eicosadienoylglycerophosphocholine (Delta 11,14) + Cholesterol ester (from FULLR2) | extracellular space | - | - | -
Lecithin-Cholesterol Acyltransferase, Formation of 1-Eicosatrienoylglycerophosphocholine (Delta 11, 14, 17) | Chsterol c + Phosphatidylcholine (homo sapiens) ⇌ 1-Eicosatrienoylglycerophosphocholine (Delta 11, 14, 17) + Cholesterol ester (from FULLR2) | extracellular space | - | - | -
Lecithin-Cholesterol Acyltransferase, Formation of 1-Heptadecanoylglycerophosphocholine | Chsterol c + Phosphatidylcholine (homo sapiens) ⇌ 1-Heptadecanoylglycerophosphocholine + Cholesterol ester (from FULLR2) | extracellular space | - | - | -
Lecithin-Cholesterol Acyltransferase, Formation of 1-Linoleoylglycerophosphocholine (Delta 9, 12) | Chsterol c + Phosphatidylcholine (homo sapiens) ⇌ 1-Linoleoylglycerophosphocholine (Delta 9,12) + Cholesterol ester (from FULLR2) | extracellular space | - | - | -
Lecithin-Cholesterol Acyltransferase, Formation of 1-Linoleoylglycerophosphoethanolamine (Delta 9, 12) | Chsterol c + Phosphatidylethanolamine (homo sapiens) ⇌ 1-Linoleoylglycerophosphoethanolamine (Delta 9,12) + Cholesterol ester (from FULLR2) | extracellular space | - | - | -
Lecithin-Cholesterol Acyltransferase, Formation of Cholesterol-Ester (18:3) | Chsterol c + Phosphatidylcholine (homo sapiens) ⇌ Lysophosphatidylcholine (homo sapiens) + 1-Gamma-Linolenoyl-Cholesterol, Cholesterol-Ester (18:3, Delta 6, 9, 12) | extracellular space | - | - | -
Lecithin-Cholesterol Acyltransferase, Formation of Cholesterol-Ester (18:1) | Chsterol c + Phosphatidylcholine (homo sapiens) ⇌ Lysophosphatidylcholine (homo sapiens) + 1-Vaccenoyl-Cholesterol, Cholesterol-Ester (18:1, Delta 11) | extracellular space | - | - | -
Lecithin-Cholesterol Acyltransferase, Formation of Cholesterol-Ester (20:4) | Chsterol c + Phosphatidylcholine (homo sapiens) ⇌ Lysophosphatidylcholine (homo sapiens) + Cholesteryl Arachidonate, Cholesterol-Ester (20:4, Delta 5,8,11,14) | extracellular space | - | - | -
Cytochrome P450 lanosterol 14-alpha-demethylase | 2 H+ + Lanosterol + 3 Nicotinamide adenine dinucleotide phosphate - reduced + 3 O2 ⇌ 4 4 dimethylcholesta 8 14 24 trienol + Formate + 4 H2O + 3 Nicotinamide adenine dinucleotide phosphate | endoplasmic reticulum | - | - | -
Formation of Mevalonate-Lactone | H+ + R Mevalonate ⇌ H2O + Mevalonate-Lactone | cytosol | - | - | -
Cholesterol monooxygenase | Chsterol c + H+ + Nicotinamide adenine dinucleotide phosphate - reduced + O2 ⇌ 20alpha-hydroxy cholesterol + H2O + Nicotinamide adenine dinucleotide phosphate | mitochondria | 1.14.15.6 | - | -
RE2407C | H+ + Lanosterol + Nicotinamide adenine dinucleotide phosphate - reduced ⇌ 24,25-Dihydrolanosterol + Nicotinamide adenine dinucleotide phosphate | cytosol | - | - | -
Sterol 14Alpha-Demethylase | 24,25-Dihydrolanosterol + H+ + Nicotinamide adenine dinucleotide phosphate - reduced + O2 ⇌ 4,4-Dimethyl-14Alpha-Hydroxymethyl-5Alpha-Cholest-8-En-3Beta-Ol + H2O + Nicotinamide adenine dinucleotide phosphate | cytosol | - | - | -
Sterol 14Alpha-Demethylase | 4,4-Dimethyl-14Alpha-Hydroxymethyl-5Alpha-Cholest-8-En-3Beta-Ol + H+ + Nicotinamide adenine dinucleotide phosphate - reduced + O2 ⇌ 4,4-Dimethyl-14Alpha-Formyl-5Alpha-Cholest-8-En-3Beta-Ol + 2 H2O + Nicotinamide adenine dinucleotide phosphate | cytosol | - | - | -
RE3134 | 4,4-dimethylcholesta-8(9),14-dien-3beta-ol + H+ + Nicotinamide adenine dinucleotide phosphate - reduced ⇌ 4,4-dimethylcholesta-8(9)-en-3beta-ol + Nicotinamide adenine dinucleotide phosphate | endoplasmic reticulum | - | - | -
Squalene synthase | 2 Farnesyl diphosphate + H+ + Nicotinamide adenine dinucleotide phosphate - reduced ⇌ Nicotinamide adenine dinucleotide phosphate + 2 Diphosphate + Squalene | endoplasmic reticulum | 2.5.1.21 | - | -
Squalene epoxidase  endoplasmic reticular  NADP | H+ + Nicotinamide adenine dinucleotide phosphate - reduced + O2 + Squalene ⇌ S Squalene 2 3 epoxide + H2O + Nicotinamide adenine dinucleotide phosphate | endoplasmic reticulum | 1.14.13.132, 1.14.14.17, 1.14.99.7 | - | -
Presqualene Diphosphate:Farnesyl-Diphosphate Farnesyltransferase | Presqualene Diphosphate + H+ + Nicotinamide adenine dinucleotide phosphate - reduced ⇌ Nicotinamide adenine dinucleotide phosphate + Diphosphate + Squalene | endoplasmic reticulum | - | - | -
Hydrolysis of 1-Linoleoyl-Cholesterol, Cholesterol-Ester (18:2, Delta 9, 12) | H2O + 1-Linoleoyl-Cholesterol, Cholesterol-Ester (18:2, Delta 9, 12) ⇌ Chsterol c + H+ + Linoleic acid (all cis C18:2) n-6 | lysosome | - | - | -
Hydrolysis of 1-Gamma-Linolenoyl-Cholesterol, Cholesterol-Ester (18:3, Delta 6, 9, 12) | H2O + 1-Gamma-Linolenoyl-Cholesterol, Cholesterol-Ester (18:3, Delta 6, 9, 12) ⇌ Chsterol c + H+ + Gamma-linolenic acid | lysosome | - | - | -
Hydrolysis of 1-Timnodnoyl-Cholesterol, Cholesterol-Ester (20:5, Delta 5, 8, 11, 14, 17) | H2O + 1-Timnodnoyl-Cholesterol, Cholesterol-Ester (20:5, Delta 5,8,11,14,17) ⇌ Chsterol c + H+ + Timnodonic acid C20:5, n-3 | lysosome | - | - | -
Hydrolysis of Cholesteryl Docosahexanoate, Cholesterol-Ester (22:6, Delta 4, 7, 10, 13, 16, 19) | H2O + Cholesteryl Docosahexanoate, Cholesterol-Ester (22:6, Delta 4,7,10,13,16,19) ⇌ Chsterol c + Cervonic acid, C22:6 n-3 + H+ | lysosome | - | - | -
Farnesyl-Diphosphate:Farnesyl-Diphosphate Farnesyltransferase | 2 Farnesyl diphosphate ⇌ Presqualene Diphosphate + Diphosphate | endoplasmic reticulum | - | - | -